ccme_p (ZOROLOLO/Chroococcidiopsis_GEM): adenosine ribonucleotides de novo biosynthesis
Organism: an organism or community that the file does not name
5 reactions and 3 genes.

reaction | equation | compartment | EC | gene rule | PMID
ATP:AMP phosphotransferase | H+ + ATP + AMP <-> 2 ADP | cytosol | 2.7.4.3 | NZ_CP083761_1_2624 | -
IMP:L-aspartate ligase (GDP-forming) | GTP + L-Aspartate + IMP -> Phosphate + 2 H+ + GDP + Adenylosuccinate | cytosol | 6.3.4.4 | NZ_CP083761_1_999 | -
N6-(1,2-dicarboxyethyl)AMP AMP-lyase (fumarate-forming) | Adenylosuccinate <-> AMP + Fumarate | cytosol | 4.3.2.2 | NZ_CP083761_1_984 | -
1-(5'-Phosphoribosyl)-5-amino-4-(N-succinocarboxamide)-imidazole AMP-lyase | SAICAR <-> H+ + Fumarate + AICAR | cytosol | 4.3.2.2 | NZ_CP083761_1_984 | -
ATP:dAMP phosphotransferase | H+ + ATP + dAMP <-> ADP + dADP | cytosol | 2.7.4.3 | NZ_CP083761_1_2624 | -

Genes: NZ_CP083761_1_2624, NZ_CP083761_1_984, NZ_CP083761_1_999